One subsystem of Path2Models BMID000000140401, a genome-scale metabolic model of Geobacter sp. (strain M18): 6 reactions and 6 genes.
The model assigns no subsystems; reactions are grouped by the KEGG pathway of their KEGG reaction, so a group may be only a fragment of its pathway. Arrows are two-way because the pipeline did not curate directions.

1. reduced ferredoxin:acetylene oxidoreductase (ATP-hydrolysing), EC 1.18.6.1
   2 H(+) + reduced ferredoxin + H2O + ATP + acetylene <=> oxidized ferredoxin + ADP + phosphate + ethene  (intracellular)
   Genes: GM18_1685 or GM18_1862 or GM18_1863 or GM18_1864
   KEGG R05496

2. trans-1,3-Dichloropropene chlorohydrolase, EC 3.8.1.5
   H2O + (E)-1,3-dichloropropene <=> H(+) + Cl(-) + 3-chloroprop-2-en-1-ol  (intracellular)
   Genes: GM18_2131
   KEGG R05367

3. trans-3-Chloro-2-propene-1-ol:NAD+ oxidoreductase, EC 1.1.1.1
   H(+) + NADH(2-) + trans-3-Chloroallyl aldehyde <=> 3-chloroprop-2-en-1-ol + NAD(+)  (intracellular)
   Genes: GM18_1210
   KEGG R05233

4. cis-3-chloro-2-propene-1-ol:NAD+ oxidoreductase, EC 1.1.1.1
   H(+) + NADH(2-) + cis-3-Chloroallyl aldehyde <=> cis-3-chloroprop-2-en-1-ol + NAD(+)  (intracellular)
   Genes: GM18_1210
   KEGG R05234

5. cis-1,3-Dichloropropene chlorohydrolase, EC 3.8.1.5
   H2O + (Z)-1,3-dichloropropene <=> H(+) + Cl(-) + cis-3-chloroprop-2-en-1-ol  (intracellular)
   Genes: GM18_2131
   KEGG R05368

6. 1,2-Dichloroethane halidohydrolase, EC 3.8.1.5
   H2O + 1,2-dichloroethane <=> H(+) + 2-chloroethanol + Cl(-)  (intracellular)
   Genes: GM18_2131
   KEGG R05284

Subsystem: Chloroalkane and chloroalkene degradation